Brassinosteroid biosynthesis in an organism or community that the file does not name
Subsystem of BOFsensitivity_HTf1 (jdtibochab/sensitivityAnalysis), a genome-scale metabolic model of an organism or community that the file does not name. It holds 9 reactions and 5 genes.

- Campesterol → Campest-4-en-3beta-ol in the cytoplasm. Delta5-3-ketosteroid isomerase, no gene assigned. Fujioka et al. provides evidence for and describes this pathway in various plant species but not C. vulgaris specifically. This reaction is expected to be necessary to produce brassinosteroids. Enzyme not characterized. Reaction is predicted to be located in the cytoplasm based on neighboring reactions. Reaction info from KEGG.
- NAD+ + Campest-4-en-3beta-ol → H+ + NADH + Campest-4-en-3-one in the cytoplasm. 3-beta-hydroxysteroid dehydrogenase, no gene assigned. Fujioka et al. provides evidence for and describes this pathway in various plant species but not C. vulgaris specifically. This reaction is expected to be necessary to produce brassinosteroids. Enzyme not characterized. Reaction is predicted to be located in the cytoplasm based on neighboring reactions. Reaction info from KEGG.
- H+ + NADPH + Campest-4-en-3-one → NADP+ + 5alpha-Campestan-3-one in the cytoplasm. 5alpha-campestan-3-one:NADP+ delta4-oxidoreductase (EC 1.3.1.22), encoded by augustus_masked_Scaffold_255-abinit-gene-0.9. Fujioka et al. provides evidence for and describes this pathway in various plant species but not C. vulgaris specifically. This reaction is expected to be necessary to produce brassinosteroids. Gene match with C. variabilis. Reaction is predicted to be located in the cytoplasm based on neighboring reactions. Reaction info from KEGG.
- H+ + NADH + 5alpha-Campestan-3-one → NAD+ + Campestanol in the cytoplasm. campestanol synthesis, no gene assigned. Fujioka et al. provides evidence for and describes this pathway in various plant species but not C. vulgaris specifically. This reaction is expected to be necessary to produce brassinosteroids. Enzyme not characterized. Reaction is predicted to be located in the cytoplasm based on neighboring reactions. Reaction info from KEGG.
- H+ + NADPH + O2 + Campestanol → H2O + NADP+ + 6alpha-Hydroxycampestanol in the cytoplasm. campestanol hydroxylase, no gene assigned. Fujioka et al. provides evidence for and describes this pathway in various plant species but not C. vulgaris specifically. This reaction is expected to be necessary to produce brassinosteroids. Enzyme not characterized. Reaction is predicted to be located in the cytoplasm based on neighboring reactions. Reaction info from KEGG.
- NAD+ + 6alpha-Hydroxycampestanol → H+ + NADH + 6-Oxocampestanol in the cytoplasm. 6alpha-hydroxycampestanol dehydrogenase, no gene assigned. Fujioka et al. provides evidence for and describes this pathway in various plant species but not C. vulgaris specifically. This reaction is expected to be necessary to produce brassinosteroids. Enzyme not characterized. Reaction is predicted to be located in the cytoplasm based on neighboring reactions. Reaction info from KEGG.
- H+ + NADPH + O2 + 6-Oxocampestanol → H2O + NADP+ + Cathasterone in the cytoplasm. 6-oxocampestanol,NADPH:brassinosteroid C22alpha-hydroxylase (EC 1.14.13.-), encoded by maker_Scaffold_1130-augustus-gene-0.26. Fujioka et al. provides evidence for and describes this pathway in various plant species but not C. vulgaris specifically. This reaction is expected to be necessary to produce brassinosteroids. Gene match with C. variabilis, C. subellipsoidea, C. reinhardtii. Reaction is predicted to be located in the cytoplasm based on neighboring reactions. Reaction info from KEGG.
- H+ + NADPH + O2 + Cathasterone → H2O + NADP+ + Teasterone in the cytoplasm. cathasterone:brassinosteroid C23alpha-hydroxylase (EC 1.14.13.112), encoded by maker_Scaffold_830-augustus-gene-0.41. Fujioka et al. provides evidence for and describes this pathway in various plant species but not C. vulgaris specifically. This reaction is expected to be necessary to produce brassinosteroids. Gene match with C. variabilis, C. subellipsoidea. Reaction is predicted to be located in the cytoplasm based on neighboring reactions. Reaction info from KEGG, EMBL-EBI.
- NAD+ + Teasterone → H+ + NADH + 3-Dehydroteasterone in the cytoplasm. teasterone:brassinosteroid C3-oxidoreductase (EC 1.14.-.-), encoded by (maker_Scaffold_648-augustus-gene-0.90) or (augustus_masked_Scaffold_777-abinit-gene-0.7). Fujioka et al. provides evidence for and describes this pathway in various plant species but not C. vulgaris specifically. This reaction is expected to be necessary to produce brassinosteroids. Gene matches with C. variabilis, C. subellipsoidea, C. reinhardtii. Reaction is predicted to be located in the cytoplasm based on neighboring reactions. Reaction info from KEGG.